Pyruvate Metabolism II: Acetyl-CoA, Acetogenesis from Pyruvate in an organism or community that the file does not name
Subsystem of 2015_09_22 (marichards/methanococcus), a genome-scale metabolic model of an organism or community that the file does not name. It holds 4 reactions and 3 genes.

reaction | equation | compartment | EC | gene rule | PMID
ATP:acetate phosphotransferase | ADP + Acetylphosphate -> H+ + Acetate + ATP | cytosol | 2.7.2.1, 2.7.2.15 | - | -
Acetate:CoA ligase (AMP-forming) | H+ + CoA + Acetate + ATP -> Acetyl-CoA + PPi + AMP | cytosol | 6.2.1.1 | mmp0148 | -
acetaldehyde:NAD+ oxidoreductase (CoA-acetylating) | CoA + NAD + Acetaldehyde <-> H+ + Acetyl-CoA + NADH | cytosol | 1.2.1.10 | mmp1423 | -
Acetate:CoA ligase (ADP-forming) | CoA + Acetate + ATP -> Acetyl-CoA + Phosphate + ADP | cytosol | 6.2.1.13 | mmp0253 | -

Genes: mmp0148, mmp0253, mmp1423